Pyruvate metabolism in an organism or community that the file does not name
Subsystem of E3R18 (sirno/niche_expansion_data), a genome-scale metabolic model of an organism or community that the file does not name. It holds 10 reactions and 8 genes.
The model file names no subsystems; reactions are grouped by the subsystem or pathway that their identifiers have in BiGG, VMH, KEGG or MetaCyc, so a group may be only a fragment of its pathway.

- Acetate + ATP <=> Acetyl phosphate + ADP in the cytosol. Acetate kinase (EC 2.7.2.15), encoded by SEED_fig_6666666_289138_peg_1120.
- Acetyl-CoA + Phosphate <=> Acetyl phosphate + CoA in the cytosol. Phosphotransacetylase (EC 2.3.1.8), encoded by SEED_fig_6666666_289138_peg_1119.
- Acetate + ATP + CoA => Acetyl-CoA + AMP + Diphosphate in the cytosol. Acetyl-CoA synthetase (EC 6.2.1.1), encoded by SEED_fig_6666666_289138_peg_1699.
- Acetaldehyde + CoA + NAD+ <=> Acetyl-CoA + H+ + NADH in the cytosol. Acetaldehyde dehydrogenase (acetylating) (EC 1.2.1.10), encoded by SEED_fig_6666666_289138_peg_1777.
- Ethanol + NAD+ <=> Acetaldehyde + H+ + NADH in the cytosol. Alcohol dehydrogenase (ethanol) (EC 1.1.1.71), encoded by SEED_fig_6666666_289138_peg_2311.
- Acetol + H+ + NADPH => (S)-Propane-1,2-diol + NADP+ in the cytosol. Aldose reductase (acetol), no gene assigned.
- Reduced glutathione + D-Lactaldehyde + NAD+ <=> H+ + (R)-S-Lactoylglutathione + NADH in the cytosol. D-Lactaldehyde NAD+ oxidoreductase (glutathione-formylating), encoded by SEED_fig_6666666_289138_peg_2311.
- ATP [cytosol] + H2O [cytosol] + Sodium [cytosol] => ADP [cytosol] + H+ [cytosol] + Phosphate [cytosol] + Sodium [extracellular space]. Sodium transport out via ABC system (EC 3.6.3.15, 3.6.3.7), encoded by SEED_fig_6666666_289138_peg_341.
- CoA + H+ + Pyruvate + Flavodoxin (oxidized) - obsolete => Acetyl-CoA + CO2 + Flavodoxin (reduced) - obsolete in the cytosol. Pyruvate flavodoxin oxidoreductase (EC 1.2.7.-, 1.2.7.1), encoded by SEED_fig_6666666_289138_peg_1266 or SEED_fig_6666666_289138_peg_2370.
- CoA + 2 Flavodoxin semi oxidized + Pyruvate => Acetyl-CoA + CO2 + 2 Flavodoxin reduced + H+ in the cytosol. Pyruvate synthase, encoded by SEED_fig_6666666_289138_peg_2370.

Genes: SEED_fig_6666666_289138_peg_1777, SEED_fig_6666666_289138_peg_1120, SEED_fig_6666666_289138_peg_1699, SEED_fig_6666666_289138_peg_2311, SEED_fig_6666666_289138_peg_341, SEED_fig_6666666_289138_peg_1266, SEED_fig_6666666_289138_peg_2370, SEED_fig_6666666_289138_peg_1119